ABC transporters - Anabaena sp. 90
KEGG pathway anb02010
Organism: Anabaena sp. 90 (Prokaryotes > Bacteria > Cyanobacteriota > Anabaena)
Projected from a reference pathway through KEGG orthologs, so not all of it need apply to this organism.
Only part of this genome's gene assignments is listed here.
Class: Environmental Information Processing > Membrane transport

[Interactions and regulation (reference wiring, genes placed by orthology)]
- Sulfate/Thiosulfate is linked to the complex of ANA_C10498 [cysA] + cysW + cysT (relation type not given).
- Orthophosphate is linked to the complex of pstB + pstA + pstC (relation type not given).
- HCO3- is linked to the complex of nrtD + nrtC + nrtB + nrtA (relation type not given).
- Nitrate/Nitrite/Cyanate is linked to ANA_C10745 [nrtC] (relation type not given).
- Orthophosphoric monoester is linked to the complex of phnC + phnE + phnD (relation type not given).
- Lipopolysaccharide is linked to the complex of ANA_C12490 [wzt]/ANA_C12622 [wzt] + ANA_C12618 [wzm] (relation type not given).
- Spermidine/Putrescine is linked to the complex of potA + potB + potD (relation type not given).
- Molybdate is linked to the complex of modBC + modA (relation type not given).
- L-Amino acid is linked to the complex of ANA_C11705 [aapP] + ANA_C11704 [aapM] (relation type not given).
- Lipopolysaccharide is linked to ANA_C10341 [lptB] (relation type not given).
- Maltose/Maltodextrin is linked to ANA_C20192 [msmX] (relation type not given).
- Betaine/Choline/L-Proline is linked to ANA_C11711 [opuA] (relation type not given).
- Galactose oligosaccharide/Cyclomaltodextrin/Maltodextrin is linked to ANA_C20192 [msmX] (relation type not given).
- Melibiose/Raffinose/Isomaltotriose is linked to ANA_C20192 [msmX] (relation type not given).
- Mannitol/D-Sorbitol is linked to ANA_C20192 [msmX] (relation type not given).
- Glycine/L-Alanine/L-Glutamine is linked to the complex of ANA_C12579 [natE] + livG + livM (relation type not given).
- Sucrose/Maltose/alpha,alpha-Trehalose is linked to ANA_C20192 [msmX] (relation type not given).
- Cellobiose is linked to ANA_C20192 [msmX] (relation type not given).
- Chitobiose is linked to the complex of ANA_C10112 [chiF] + ANA_C11573 [chiE] (relation type not given).
- alpha-1,5-L-Arabinobiose/alpha-1,5-L-Arabinotriose/alpha-1,5-L-Arabinotetraose is linked to ANA_C20192 [msmX] (relation type not given).
- Chitobiose is linked to ANA_C20192 [msmX] (relation type not given).
- Phospholipid is linked to ANA_C20503 [mlaD] (relation type not given).
- D-Glucose/D-Mannose is linked to ANA_C20192 [msmX] (relation type not given).
- Zinc cation is linked to the complex of ANA_C10725 [znuC] + ANA_C10726 [znuB] + ANA_C10724 [znuA] (relation type not given).
- Cobalt ion is linked to the complex of cbiQ + cbiM + cbiO + cbiN (relation type not given).
- Nickel is linked to the complex of cbiQ + cbiM + cbiO (relation type not given).
- Biotin is linked to bioY (relation type not given).
- Biotin is linked to the complex of cbiQ + bioY + ANA_C20728 [ecfA2] (relation type not given).

[Genes]
- cbiO (ANA_C12713): cobalt/nickel transport system ATP-binding protein [K02006]
- cbiO (ANA_C12824): cobalt/nickel transport system ATP-binding protein [K02006]
- cbiM (ANA_C12711): cobalt/nickel transport system permease protein [K02007]
- cbiM (ANA_C12821): cobalt/nickel transport system permease protein [K02007]
- cbiQ (ANA_C12712): cobalt/nickel transport system permease protein [K02008]
- cbiQ (ANA_C12823): cobalt/nickel transport system permease protein [K02008]
- cbiN (ANA_C12822): cobalt/nickel transport protein [K02009]
- modBC (ANA_C12274): molybdate ABC transporter permease protein [K02017, K02018; EC 7.3.2.5]
- modA (ANA_C12273): molybdate transport system substrate-binding protein [K02020]
- pstB (ANA_C11088): phosphate ABC transporter ATP-binding protein [K02036; EC 7.3.2.1]
- pstB (ANA_C11758): phosphate ABC transporter ATP-binding protein [K02036; EC 7.3.2.1]
- pstB (ANA_C11766): phosphate ABC transporter ATP-binding protein [K02036; EC 7.3.2.1]
- pstC (ANA_C11756): phosphate transport system permease protein [K02037]
- pstC (ANA_C11764): phosphate transport system permease protein [K02037]
- pstA (ANA_C11757): phosphate transport system permease protein [K02038]
- pstA (ANA_C11765): phosphate transport system permease protein [K02038]
- phnC (ANA_C12413): ABC transporter-like protein [K02041; EC 7.3.2.2]
- phnE (ANA_C12412): phosphonate transport system permease protein [K02042]
- phnD (ANA_C12414): phosphonate transport system substrate-binding protein [K02044]
- ANA_C10498: sulfate transport system permease protein 1 [K02045; EC 7.3.2.3]
- cysT (ANA_C11083): sulfate/thiosulfate transport system permease protein [K02046]
- cysW (ANA_C11084): sulfate/thiosulfate transport system permease protein [K02047]
- ANA_C20503: MCE related protein [K02067]
- bioY (ANA_C10168): biotin transport system substrate-specific component [K03523]
- ANA_C11711: glycine/betaine ABC transporter ATP-binding protein [K05847; EC 7.6.2.9]
- ANA_C10341: ABC transporter family protein [K06861; EC 7.5.2.5]
- ANA_C12618: ABC-2 type transporter [K09690]
- ANA_C12490: putative lipopolysaccharide ABC transporter [K09691; EC 7.5.2.14]
- ANA_C12622: ABC transporter ATP-binding protein [K09691; EC 7.5.2.14]
- ANA_C10724: metal ion ABC transporter solute binding protein [K09815]
- ANA_C10726: metal ion ABC transporter permease protein [K09816]
- ANA_C10725: metal ion ABC transporter ATP-binding protein [K09817; EC 7.2.2.20]
- ANA_C11704: polar amino acid ABC transporter permease protein [K09971]
- ANA_C11705: polar amino acid ABC transporter ATP-binding protein [K09972; EC 7.4.2.1]
- ANA_C20192: ABC transporter-like protein [K10112; EC 7.5.2.-]
- ANA_C10510: C39 peptidase domain-containing ABC transporter [K11004]
- ANA_C11971: C39 peptidase domain-containing ABC transporter [K11004]
- potD (ANA_C10656): spermidine/putrescine transport system substrate-binding protein [K11069]
- potB (ANA_C10657): spermidine/putrescine transport system permease protein [K11071]
- potA (ANA_C10655): ABC-type spermidine/putrescine transport system ATPase component [K11072; EC 7.6.2.11]
- ANA_C10035: ABC transporter protein [K11085; EC 7.5.2.6]
- nrtA (ANA_C20532): bicarbonate transport system substrate-binding protein [K11950]
- nrtB (ANA_C20531): bicarbonate transport system permease protein [K11951]
- nrtC (ANA_C20530): bicarbonate transport system ATP-binding protein [K11952; EC 7.3.2.-]
- nrtD (ANA_C20529): nitrate ABC transporter NrtD [K11953; EC 7.3.2.-]
- livM (ANA_C10704): neutral amino acid transport system permease protein [K11955]
- livG (ANA_C10706): neutral amino acid transport system ATP-binding protein [K11957]
- ANA_C12579: ABC transporter-like protein [K11958]
- ANA_C10745: nitrate ABC transporter ATP-binding protein [K15578; EC 7.3.2.4]
- cbiQ (ANA_C10418): energy-coupling factor transport system permease protein [K16785]
- ANA_C20728: ABC transporter [K16787; EC 7.-.-.-]
- ANA_C11573: solute-binding protein [K17244]
- ANA_C10112: sugar ABC transporter permease protein [K17245]
- ANA_C20432: ABC-type multidrug transport system ATPase and permease component [K18889]
- sbpA (ANA_C11081): sulfate/thiosulfate transport system substrate-binding protein [K23163]
- sbpA (ANA_C11082): sulfate/thiosulfate transport system substrate-binding protein [K23163]
